ModelinRefCondition_mppp9om (SystemsBioinformatics/cbmpy): tRNA charging
Organism: an organism or community that the file does not name
19 reactions.
The model file names no subsystems; reactions are grouped by the subsystem or pathway that their identifiers have in BiGG, VMH, KEGG or MetaCyc, so a group may be only a fragment of its pathway.

1. Seryl-tRNA synthetase (SERTRS), EC 6.1.1.11
   ATP + L-Serine + tRNA(Ser) → Diphosphate + AMP + L-Seryl-tRNA(Ser)  (cytosol)

2. Threonyl-tRNA synthetase (THRTRS), EC 6.1.1.3
   ATP + L-Threonine + tRNA(Thr) → Diphosphate + AMP + L-Threonyl-tRNA(Thr)  (cytosol)

3. Prolyl-tRNA synthetase (PROTRS), EC 6.1.1.15
   ATP + L-Proline + tRNA(Pro) → Diphosphate + AMP + L-Prolyl-tRNA(Pro)  (cytosol)

4. Tryptophanyl-tRNA synthetase (TRPTRS), EC 6.1.1.2
   ATP + L-Tryptophan + tRNA(Trp) → Diphosphate + AMP + L-Tryptophanyl-tRNA(Trp)  (cytosol)

5. Aspartyl-tRNA synthetase (ASPTRS), EC 6.1.1.12, 6.1.1.23
   ATP + L-Aspartate + tRNA(Asp) → Diphosphate + AMP + L-Aspartyl-tRNA(Asp)  (cytosol)

6. Alanyl-tRNA synthetase (ALATRS), EC 6.1.1.7
   ATP + L-Alanine + tRNA(Ala) → Diphosphate + AMP + L-Alanyl-tRNA(Ala)  (cytosol)

7. Asparaginyl-tRNA synthetase (ASNTRS), EC 6.1.1.22
   ATP + L-Asparagine + tRNA(Asn) → Diphosphate + AMP + L-Asparaginyl-tRNA(Asn)  (cytosol)

8. Arginyl-tRNA synthetase (ARGTRS), EC 6.1.1.19
   ATP + L-Arginine + tRNA(Arg) → Diphosphate + AMP + L-Arginyl-tRNA(Arg)  (cytosol)

9. Lysyl-tRNA synthetase (LYSTRS), EC 6.1.1.6
   ATP + L-Lysine + tRNA(Lys) → Diphosphate + AMP + L-Lysine-tRNA (Lys)  (cytosol)

10. Isoleucyl-tRNA synthetase (ILETRS), EC 6.1.1.5
   ATP + L-Isoleucine + tRNA(Ile) → Diphosphate + AMP + L-Isoleucyl-tRNA(Ile)  (cytosol)

11. Leucyl-tRNA synthetase (LEUTRS), EC 6.1.1.4
   ATP + L-Leucine + tRNA(Leu) → Diphosphate + AMP + L-Leucyl-tRNA(Leu)  (cytosol)

12. Glycyl-tRNA synthetase (GLYTRS), EC 6.1.1.14
   ATP + Glycine + tRNA(Gly) → Diphosphate + AMP + Glycyl-tRNA(Gly)  (cytosol)

13. Histidyl-tRNA synthetase (HISTRS), EC 6.1.1.21
   ATP + L-Histidine + tRNA(His) → Diphosphate + AMP + L-Histidyl-tRNA(His)  (cytosol)

14. Cysteinyl-tRNA synthetase (CYSTRS), EC 6.1.1.15, 6.1.1.16
   ATP + L-Cysteine + tRNA(Cys) → Diphosphate + AMP + L-Cysteinyl-tRNA(Cys)  (cytosol)

15. Methionyl-tRNA synthetase (METTRS), EC 6.1.1.10
   ATP + L-Methionine + tRNA(Met) → Diphosphate + AMP + L-Methionyl-tRNA (Met)  (cytosol)

16. Methionyl-tRNA formyltransferase (FMETTRS), EC 2.1.2.9
   10-Formyltetrahydrofolate + L-Methionyl-tRNA (Met) → H+ + 5,6,7,8-Tetrahydrofolate + N-Formylmethionyl-tRNA  (cytosol)

17. tyrosyl-tRNA synthetase (TYRTRS), EC 6.1.1.1
   ATP + L-Tyrosine + tRNA(Tyr) → Diphosphate + AMP + L-Tyrosyl-tRNA(Tyr)  (cytosol)

18. Valyl-tRNA synthetase (VALTRS), EC 6.1.1.9
   ATP + L-Valine + tRNA(Val) → Diphosphate + AMP + L-Valyl-tRNA(Val)  (cytosol)

19. Phenylalanyl-tRNA synthetase (PHETRS), EC 6.1.1.20
   ATP + L-Phenylalanine + tRNA(Phe) ⇌ Diphosphate + AMP + L-Phenylalanyl-tRNA(Phe)  (cytosol)